AGORA2 Pseudomonas aeruginosa AH16: Lysine metabolism
Organism: Pseudomonas aeruginosa AH16
26 reactions and 32 genes.
Reactions are grouped by the subsystem they have in other AGORA2 strains.

1. Delta1-piperideine-2-carboxylate reductase (1PPDCRx), EC 1.5.1.21
   L-pipecolic acid + NAD+ <-> 1-piperideine-2-carboxylate + H+ + NADH  (cytoplasm)
   Genes: B223_RS0126055

2. Delta1-piperideine-2-carboxylate reductase (1PPDCRy), EC 1.5.1.21
   L-pipecolic acid + NADP+ <-> 1-piperideine-2-carboxylate + H+ + NADPH  (cytoplasm)
   Genes: B223_RS0126055

3. 3-aminobutyryl-CoA ammonia-lyase (3ABUTCOAL), EC 4.3.1.14
   L-3-Aminobutyryl-CoA + H+ -> crotonoyl-CoA(4-) + Ammonium  (cytoplasm)
   Genes: WP_016852604.1

4. Lysine biosynthesis AAA pathway 2/AcetylCoA to Lysine (ACCOALYS2)
   N2-Acetyl-L-aminoadipyl-delta-phosphate + NADPH -> N2-Acetyl-L-aminoadipate semialdehyde + NADP+ + phosphate  (cytoplasm)
   Genes: WP_003111187.1 or B223_RS0119680 or B223_RS0128450

5. 5-Aminopentanamide amidohydrolase (APENTAMAH), EC 3.5.1.30
   5-Aminopentanamide + H2O -> 5-Aminopentanoate + Ammonium  (cytoplasm)
   Genes: B223_RS0113845 or B223_RS0113845

6. 5-aminopentanoate:2-oxoglutarate aminotransferase (APTNAT), EC 2.6.1.48
   5-Aminopentanoate + 2-Oxoglutarate <-> L-glutamate + 5-Oxopentanoate  (cytoplasm)

7. succinyldiaminopimelate transaminase (SDPTA), EC 2.6.1.17
   2-Oxoglutarate + N-Succinyl-LL-2,6-diaminoheptanedioate <-> L-glutamate + N-Succinyl-2-L-amino-6-oxoheptanedioate  (cytoplasm)
   Genes: 1208103.3.2699_10.peg

8. glutarate-semialdehyde:NAD+ oxidoreductase (OXPTNDH), EC 1.2.1.20
   H2O + NAD+ + 5-Oxopentanoate <-> Glutarate + 2 H+ + NADH  (cytoplasm)
   Genes: B223_RS0131385

9. glutaryl-CoA synthetase (GLCOAS), EC 6.2.1.6
   ATP + CoA + Glutarate -> ADP + glutaryl-CoA(5-) + phosphate  (cytoplasm)

10. N2-(D-1-carboxylethyl)-L-lysine:NADP+ oxidoreductase (L-lysine-forming) (CELYSOR)
   H2O + Lysopine + NADP+ <-> H+ + L-lysine + NADPH + Pyruvate  (cytoplasm)
   Genes: WP_003142635.1 or B223_RS0103685

11. lysine decarboxylase (LYSDC), EC 4.1.1.18
   H+ + L-lysine -> 1,5-Diaminopentane + CO2  (cytoplasm)
   Genes: WP_003121112.1 or B223_RS0117230

12. Cadaverine aminotranferase (DAPAT)
   1,5-Diaminopentane + 2-Oxoglutarate -> L-glutamate + H2O + H+ + Piperideine  (cytoplasm)

13. Piperideine dehydrogenase (PPRDNDH), EC 1.5.1
   2 H2O + NAD+ + Piperideine -> 5-Aminopentanoate + H+ + NADH  (cytoplasm)

14. L-lysine:oxygen 6-oxidoreductase (deaminating) (LYSOR)
   H2O + L-lysine + O2 -> L-allysine + Hydrogen peroxide + Ammonium  (cytoplasm)
   Genes: WP_016851857.1 or B223_RS0107210

15. Lysine racemase (LYSR)
   L-lysine <-> D-lysine  (cytoplasm)
   Genes: B223_RS0114105 or B223_RS0101450 or B223_RS0113255

16. D-2,6-Diaminohexanoic acid 5,6-aminomutase (DAHAM)
   D-lysine <-> 2,5-Diaminohexanoate  (cytoplasm)
   Genes: WP_003093150.1

17. 4-hydroxy-tetrahydrodipicolinate synthase (4HTHDS)
   L-Aspartate 4-semialdehyde + Pyruvate <-> 4-hydroxy-tetrahydrodipicolinate + H2O + H+  (cytoplasm)
   Genes: 1208103.3.1777.peg or 1208103.3.5796.peg or 1208103.3.779.peg

18. 4-hydroxy-tetrahydrodipicolinate reductase (4HTHDR)
   4-hydroxy-tetrahydrodipicolinate + H+ + NADH <-> H2O + NAD+ + 2,3,4,5-Tetrahydrodipicolinate  (cytoplasm)
   Genes: 1208103.3.3343.peg

19. tetrahydrodipicolinate succinylase (THDPS), EC 2.3.1.117
   H2O + Succinyl-CoA + 2,3,4,5-Tetrahydrodipicolinate -> CoA + N-Succinyl-2-L-amino-6-oxoheptanedioate  (cytoplasm)
   Genes: 1208103.3.1236.peg

20. N-acetyl-L,L-diaminopimelate deacetylase (DAPDA), EC 3.5.1.47
   H2O + N6-Acetyl-LL-2,6-diaminoheptanedioate <-> LL-2,6-Diaminoheptanedioate + Acetate  (cytoplasm)
   Genes: 1208103.3.385_17.peg

21. diaminopimelate epimerase (DAPE), EC 5.1.1.7
   LL-2,6-Diaminoheptanedioate <-> meso-2,6-Diaminoheptanedioate  (cytoplasm)
   Genes: WP_003098223.1 or B223_RS0101910

22. diaminopimelate decarboxylase (DAPDC), EC 4.1.1.20
   meso-2,6-Diaminoheptanedioate + H+ -> CO2 + L-lysine  (cytoplasm)
   Genes: 1208103.3.4252_21.peg or 1208103.3.4377_22.peg or 1208103.3.5971_22.peg

23. HMR 6975 (HMR_6975), EC 2.1.1.43
   S-Adenosyl-L-methionine + Peptidyl-L-lysine -> Protein N6-Methyl-L-Lysine + S-Adenosyl-L-homocysteine  (cytoplasm)
   Genes: B223_RS0125360

24. S-Adenosyl-L-Methionine:Cytochrome-C-L-Lysine N6-Methyltransferase (HMR_6976), EC 2.1.1.43
   Protein N6-Methyl-L-Lysine + S-Adenosyl-L-methionine -> Protein N6,N6-dimethyl-L-lysine + S-Adenosyl-L-homocysteine  (cytoplasm)
   Genes: B223_RS0125360

25. L-pipecolate oxidase (1.5.3.7) (LPCOX)
   L-pipecolic acid + O2 -> Hydrogen peroxide + H+ + 1-piperideine-6-carboxylate  (cytoplasm)
   Genes: B223_RS0127285

26. succinyl-diaminopimelate desuccinylase (SDPDS), EC 3.5.1.18
   H2O + N-Succinyl-LL-2,6-diaminoheptanedioate -> LL-2,6-Diaminoheptanedioate + Succinate  (cytoplasm)
   Genes: 1208103.3.4748.peg